Inositol phosphate metabolism in an organism or community that the file does not name
Subsystem of SRR9206120.asm1 (Gibbons-Lab/2021_microbiome_course_data), a genome-scale metabolic model of an organism or community that the file does not name. It holds 3 reactions and 3 genes.
The model file names no subsystems; reactions are grouped by the subsystem or pathway that their identifiers have in BiGG, VMH, KEGG or MetaCyc, so a group may be only a fragment of its pathway.

1. Myo Inositol 1 phosphate synthase, EC 5.5.1.4
   D-Glucose 6-phosphate → 1D-myo-Inositol 1-phosphate  (cytosol)
   Genes: k141_23_42 or k141_88_55

2. 1D-myo-inositol-3-phosphate lyase (isomerizing), EC 5.5.1.4
   D-Glucose 6-phosphate ⇌ 1D-myo-Inositol 3-phosphate  (cytosol)
   Genes: k141_88_55

3. 1D-myo-Inositol 3-phosphate phosphohydrolase, EC 3.1.3.25
   H2O + 1D-myo-Inositol 3-phosphate → Myo-Inositol + Phosphate  (cytosol)
   Genes: k141_94_41

Genes: k141_23_42, k141_88_55, k141_94_41